Citric acid cycle in Escherichia coli 2875150
Subsystem of AGORA2 Escherichia coli 2875150, a genome-scale metabolic model of Escherichia coli 2875150, version 2.01. It holds 26 reactions and 40 genes.

1. aconitase (half-reaction A, Citrate hydro-lyase), EC 4.2.1.3
   Citrate <=> cis-Aconitate + H2O  (cytosol)
   Genes: EC2875150_RS21730 or (EC2875150_RS15525 and EC2875150_RS15525)

2. aconitase (half-reaction B, Isocitrate hydro-lyase), EC 4.2.1.3
   cis-Aconitate + H2O <=> Isocitrate  (cytosol)
   Genes: EC2875150_RS21730 or (EC2875150_RS15525 and EC2875150_RS15525)

3. isocitrate dehydrogenase NAD irreversible
   Isocitrate + NAD+ => 2-Oxoglutarate + CO2 + NADH  (cytosol)

4. 2-oxoglutarate dehydrogenase, EC 1.2.4.2
   2-Oxoglutarate + H+ + Thiamine diphosphate => 3-Carboxy-1-hydroxypropyl-ThPP + CO2  (cytosol)
   Genes: 1116036.3.1142_11.peg or 1116036.3.1143_12.peg or 1116036.3.526_13.peg

5. 3-Carboxy-1-hydroxypropyl-ThPP:lipoamide, EC 1.2.4.2
   3-Carboxy-1-hydroxypropyl-ThPP + lipoamide <=> S-Succinyldihydrolipoamide + Thiamine diphosphate  (cytosol)
   Genes: 1116036.3.1142_11.peg or 1116036.3.1143_12.peg or 1116036.3.526_13.peg

6. Isocitrate Dehydrogenase (NADP), EC 1.1.1.42
   Isocitrate + NADP+ => 2-Oxoglutarate + CO2 + NADPH  (cytosol)
   Genes: 1116036.3.1729_7.peg

7. Isocitrate lyase, EC 4.1.3.1
   Isocitrate => glyoxylate + Succinate  (cytosol)
   Genes: 1116036.3.4839_41.peg

8. succinate dehydrogenase
   FAD + Succinate => FADH2 + Fumarate  (cytosol)

9. fumarate reductase, EC 1.3.99.1
   Fumarate + Menaquinol 8 => Menaquinone 8 + Succinate  (cytosol)
   Genes: 1116036.3.5002_26.peg or 1116036.3.5003_24.peg or 1116036.3.5005_22.peg

10. Malate dehydrogenase (menaquinone 8 as acceptor), EC 1.1.5.4
   L-malate + Menaquinone 8 => Menaquinol 8 + Oxaloacetate  (cytosol)
   Genes: 1116036.3.2943_40.peg

11. Malate Dehydrogenase, EC 1.1.1.299, 1.1.1.37
   L-malate + NAD+ <=> H+ + NADH + Oxaloacetate  (cytosol)
   Genes: 1116036.3.1287_38.peg or 1116036.3.4052_38.peg

12. ITP oxaloacetate carboxy lyase adding ITP phosphoenolpyruvate forming, irreversible
   ITP(3-) + Oxaloacetate => CO2 + IDP(3-) + Phosphoenolpyruvate  (cytosol)
   Genes: EC2875150_RS04140

13. Oxaloacetate synthase, reversible, EC 2.3.3.1, 2.3.3.3, 4.1.3.7
   Citrate + CoA + H+ <=> Acetyl-CoA + H2O + Oxaloacetate  (cytosol)
   Genes: 1116036.3.1134.peg

14. phosphoenolpyruvate carboxykinase, EC 4.1.1.49
   ATP + Oxaloacetate => ADP + CO2 + Phosphoenolpyruvate  (cytosol)
   Genes: EC2875150_RS05290

15. succinate dehydrogenase (irreversible) (menaquinone8)
   Menaquinone 8 + Succinate => Fumarate + Menaquinol 8  (cytosol)
   Genes: 1116036.3.1137_29.peg or 1116036.3.1138_33.peg or 1116036.3.5057_27.peg

16. fumarate reductase, EC 1.3.99.1
   2-Demethylmenaquinol 8 + Fumarate => 2-Demethylmenaquinone 8 + Succinate  (cytosol)
   Genes: 1116036.3.5002_26.peg or 1116036.3.5003_24.peg or 1116036.3.5005_22.peg

17. succinate dehydrogenase (irreversible), EC 1.3.5.2
   Ubiquinone-8 + Succinate => Fumarate + Ubiquinol-8  (cytosol)
   Genes: 1116036.3.1137_29.peg or 1116036.3.1138_33.peg or 1116036.3.5057_27.peg

18. fumarate reductase, EC 1.3.99.1
   Fumarate + Ubiquinol-8 => Ubiquinone-8 + Succinate  (cytosol)

19. succinyl-CoA synthetase (ADP-forming), EC 6.2.1.5
   ATP + CoA + Succinate <=> ADP + phosphate + Succinyl-CoA  (cytosol)
   Genes: 1116036.3.1144_21.peg or 1116036.3.1145_20.peg

20. succinyl-CoA:enzyme N6-(dihydrolipoyl)lysine S-succinyltransferase, irreversible
   dihydrolipoamide + Succinyl-CoA => S-Succinyldihydrolipoamide + CoA  (cytosol)
   Genes: 1116036.3.1142_11.peg or 1116036.3.1143_12.peg or 1116036.3.526_13.peg

21. Fumarase, EC 4.2.1.2
   Fumarate + H2O <=> L-malate  (cytosol)
   Genes: 1116036.3.2271_36.peg or 1116036.3.2272_34.peg or 1116036.3.4964_35.peg or 1116036.3.4987_36.peg

22. (S)-Malate:FAD oxidoreductase, irreversible
   FAD + L-malate => FADH2 + Oxaloacetate  (cytosol)
   Genes: EC2875150_RS10895 or WP_001400674.1

23. Malate dehydrogenase (ubiquinone 8 as acceptor), EC 1.1.5.4
   L-malate + Ubiquinone-8 => Oxaloacetate + Ubiquinol-8  (cytosol)
   Genes: 1116036.3.2943_40.peg

24. malic enzyme (NAD), EC 1.1.1.38
   L-malate + NAD+ => CO2 + NADH + Pyruvate  (cytosol)
   Genes: EC2875150_RS14575 or WP_001405189.1

25. Citrate Lyase, EC 4.1.3.6
   Citrate => Acetate + Oxaloacetate  (cytosol)
   Genes: EC2875150_RS19485 or EC2875150_RS19490 or EC2875150_RS19480

26. succinate dehyrdogenase, EC 1.3.99.1
   FADH2 + Ubiquinone-8 <=> FAD + Ubiquinol-8  (cytosol)
   Genes: ((EC2875150_RS01545 or EC2875150_RS18990) and (EC2875150_RS18995 or EC2875150_RS01275 or WP_000775540.1 or EC2875150_RS01540)) or EC2875150_RS0125080 or EC2875150_RS19000